One subsystem of 1777880.0 (lanl/friendlyNets), a genome-scale metabolic model of Streptococcus sp. DD12: 3 reactions.
The model file names no subsystems; reactions are grouped by the subsystem or pathway that their identifiers have in BiGG, VMH, KEGG or MetaCyc, so a group may be only a fragment of its pathway.

1. rxn43975_c0, EC 2.7.1.185
   ATP + Mevalonic acid → (3R)-5-hydroxy-3-methyl-3-(phosphonatooxy)pentanoate + ADP + H+  (cytosol)

2. (R)-mevalonate 3-phosphate 5-hosphotransferase, EC 2.7.1.186
   ATP + (3R)-5-hydroxy-3-methyl-3-(phosphonatooxy)pentanoate → (3R)-3-methyl-3,5-bis(phosphonatooxy)pentanoate + ADP + H+  (cytosol)

3. rxn41263_c0, EC 4.1.1.110
   H+ + (3R)-3-methyl-3,5-bis(phosphonatooxy)pentanoate → Isopentenyl phosphate + Phosphate + CO2  (cytosol)

Subsystem: mevalonate pathway III (archaea)